One subsystem of Path2Models BMID000000142475, a genome-scale metabolic model of Lactobacillus casei (strain BD-II): 12 reactions and 14 genes.
The model assigns no subsystems; reactions are grouped by the KEGG pathway of their KEGG reaction, so a group may be only a fragment of its pathway. Arrows are two-way because the pipeline did not curate directions.

reaction | equation | compartment | EC | gene rule | PMID
Acetyl-CoA:acetyl-CoA C-acetyltransferase | CoA + acetoacetyl-CoA(4-) ⇌ 2 acetyl-CoA(4-) | intracellular | 2.3.1.16, 2.3.1.9 | LCBD_1983 | -
3-Oxopropanoate:NAD+ oxidoreductase (decarboxylating, CoA-acetylating) | CoA + 3-oxopropanoate + NAD(+) ⇌ NADH(2-) + CO(2) + acetyl-CoA(4-) | intracellular | 1.2.1.-, 1.2.1.18, 1.2.1.27 | LCBD_0217 | -
3-Oxopropanoate:NADP+ oxidoreductase (decarboxylating, CoA-acetylating) | CO(2) + acetyl-CoA(4-) + NADPH ⇌ CoA + 3-oxopropanoate + NADP(+) | intracellular | 1.2.1.-, 1.2.1.18 | LCBD_0217 | -
3-oxopropanoate:NADP+ oxidoreductase (CoA-malonylating) | H(+) + malonyl-CoA(5-) + NADPH ⇌ CoA + 3-oxopropanoate + NADP(+) | intracellular | 1.2.1.-, 1.2.1.18, 1.2.1.75 | LCBD_0217 | -
Acetyl-CoA:carbon-dioxide ligase (ADP-forming) | H(+) + malonyl-CoA(5-) + ADP + phosphate ⇌ acetyl-CoA(4-) + ATP + bicarbonate | intracellular | 6.4.1.2 | LCBD_2272 or LCBD_2273 or LCBD_2274 or LCBD_2276 | -
Acetoacetate carboxy-lyase (acetone-forming) | H(+) + acetoacetate ⇌ CO(2) + acetone | intracellular | 4.1.1.4 | LCBD_0791 | -
(S)-Methylmalonate semialdehyde:NAD+ oxidoreductase (CoA-propanoylating) | CoA + NAD(+) + (S)-methylmalonate semialdehyde ⇌ NADH(2-) + CO(2) + propionyl-CoA(4-) | intracellular | 1.2.1.27 | LCBD_0217 | -
3-Oxopropanoate:NAD+ oxidoreductase (decarboxylating, CoA-acetylating) | H(+) + NADH(2-) + (R)-methylmalonyl-CoA(5-) ⇌ CoA + NAD(+) + (S)-methylmalonate semialdehyde | intracellular | 1.2.1.18 | LCBD_0217 | -
2-Hydroxybutyrate:NAD+ oxidoreductase | H(+) + NADH(2-) + 2-oxobutanoate ⇌ 2-hydroxybutyrate + NAD(+) | intracellular | 1.1.1.27 | LCBD_0695 or LCBD_2724 or LCBD_2785 | -
propanoyl-CoA:phosphate propanoyltransferase | CoA + propanoyl phosphate ⇌ propionyl-CoA(4-) + phosphate | intracellular | 2.3.1.8, 2.3.1.n10 | LCBD_1142 | -
propanoyl-CoA:formate C-propanoyltransferase | formate + propionyl-CoA(4-) ⇌ CoA + 2-oxobutanoate | intracellular | 2.3.1.54 | LCBD_1612 | -
ATP:propanoate phosphotransferase | ATP + propionate ⇌ propanoyl phosphate + ADP | intracellular | 2.7.2.1, 2.7.2.15 | LCBD_0160 or LCBD_2339 | -

Genes: LCBD_1983, LCBD_0791, LCBD_0217, LCBD_2272, LCBD_2273, LCBD_2274, LCBD_2276, LCBD_1142, LCBD_1612, LCBD_0160, LCBD_2339, LCBD_0695, LCBD_2724, LCBD_2785

Subsystem: Propanoate metabolism